Phosphonate and phosphinate metabolism in Yersinia pestis CO92
Subsystem of Path2Models BMID000000141394, a genome-scale metabolic model of Yersinia pestis CO92. It holds 5 reactions and 8 genes.
The model assigns no subsystems; reactions are grouped by the KEGG pathway of their KEGG reaction, so a group may be only a fragment of its pathway. Arrows are two-way because the pipeline did not curate directions.

1. Phosphonoacetate phosphonohydrolase, EC 3.11.1.2
   H2O + hydrogen phosphonatoacetate(2-) <-> H(+) + acetate + phosphate  (intracellular)
   Genes: YPO_RS14640 [YPO2730]
   KEGG R00318

2. RXN0-6732.c, EC 2.7.8.37
   H(+) + methylphosphonate + ATP <-> alpha-D-ribose 1-methylphosphonate 5-triphosphate + adenine  (intracellular)
   Genes: phnG [YPO3457] or phnH [YPO3458] or YPO_RS18260 [YPO3459] or phnL [YPO3462]
   KEGG R10185

3. RXN0-6733.c, EC 3.6.1.63
   2 H(+) + diphosphate(3-) + alpha-D-ribose 1-methylphosphonate 5-phosphate <-> alpha-D-ribose 1-methylphosphonate 5-triphosphate + H2O  (intracellular)
   Genes: phnM [YPO3463]
   KEGG R10186

4. alpha-D-Ribose 1-methylphosphonate 5-phosphate <=> alpha-D-Ribose-1,2-cyclic-phosphate-5-phosphate + Methane, EC 4.7.1.1
   alpha-D-ribose 1-methylphosphonate 5-phosphate <-> kegg_C20440 + methane  (intracellular)
   Genes: YPO_RS18265 [YPO3460]
   KEGG R10204

5. alpha-D-Ribose-1,2-cyclic-phosphate-5-phosphate + H2O <=> D-Ribose 1,5-bisphosphate, EC 3.1.4.55
   kegg_C20440 + H2O <-> alpha-D-ribose 1,5-bisphosphate  (intracellular)
   Genes: phnP [YPO3465]
   KEGG R10205

Genes: YPO_RS14640, phnG, phnH, YPO_RS18260, phnL, phnM, YPO_RS18265, phnP